AGORA2 Klebsiella pneumoniae subsp pneumoniae ST258 K26BO: Beta-alanine metabolism
Organism: Klebsiella pneumoniae subsp pneumoniae ST258 K26BO
8 reactions and 30 genes.
Reactions are grouped by the subsystem they have in other AGORA2 strains.

- 4-Aminobutanal + H2O + NAD+ → 4-Aminobutanoate + 2 H+ + NADH in the cytoplasm. Aminobutyraldehyde Dehydrogenase (EC 1.2.1.-, 1.2.1.19, 1.2.1.3), encoded by BN426_RS10410 or WP_004151035.1 or WP_004228159.1 or WP_004151779.1 or WP_002901243.1 or BN426_RS05110 or BN426_RS04750 or WP_004225064.1 or WP_002915818.1 or BN426_RS12105 or BN426_RS12080 or WP_004227816.1 or WP_002905425.1 or BN426_RS08695 or BN426_RS08110 or WP_002913227.1 or WP_002920570.1 or BN426_RS25375.
- 4-Aminobutanal + H2O + NADP+ ⇌ 4-Aminobutanoate + 2 H+ + NADPH in the cytoplasm. 4-Aminobutyraldehyde:nad[c]+ oxidoreductase (EC 1.2.1.3), encoded by WP_002915818.1 or WP_004225064.1 or WP_002901243.1 or BN426_RS04750 or BN426_RS05110 or WP_004151779.1 or WP_004228159.1 or WP_004151035.1 or BN426_RS10410.
- L-aspartate + H+ → beta-alanine + CO2 in the cytoplasm. Aspartate 1-Decarboxylase (EC 4.1.1.11, 4.1.1.15), encoded by BN426_RS16635 or WP_002888834.1 or WP_002916576.1.
- Anserine + H2O ⇌ 3-Methylhistidine + beta-alanine in the cytoplasm. beta-Alanyl-N(pai)-methyl-L-histidine hydrolase, encoded by WP_004152060.1.
- beta-Alanopine + H2O + NAD+ ⇌ beta-alanine + H+ + NADH + Pyruvate in the cytoplasm. N-(D-1-carboxyethyl)-beta-alanine:NAD+ oxidoreductase(beta-alanine-forming), encoded by WP_002888320.1 or BN426_RS06120 or BN426_RS26905 or WP_002894255.1.
- H2O + N-Acetyl-beta-alanine ⇌ Acetate + beta-alanine in the cytoplasm. N-Acetyl-beta-alanine amidohydrolase, encoded by BN426_RS03770 or WP_002894747.1.
- beta-Alanyl-CoA ⇌ H+ + Ammonium + acryloyl-CoA(4-) in the cytoplasm. beta-Alanyl-CoA cmmonia-lyase, encoded by WP_004146283.1 or BN426_RS12490.
- beta-Aminopropion aldehyde + H2O + NAD+ → beta-alanine + 2 H+ + NADH in the cytoplasm. Beta-Aminopropion Aldehyde:NAD+ Oxidoreductase, encoded by WP_004225064.1 or WP_002901243.1 or BN426_RS04750 or BN426_RS05110 or WP_002915818.1 or BN426_RS10410 or WP_004151779.1 or WP_004151035.1 or WP_004228159.1 or BN426_RS25375.